2702.442 (emmamglass/bacterialvaginosis_interactions): Propanoate metabolism
Organism: Gardnerella vaginalis
5 reactions and 6 genes.
The model file names no subsystems; reactions are grouped by the subsystem or pathway that their identifiers have in BiGG, VMH, KEGG or MetaCyc, so a group may be only a fragment of its pathway.
Identifiers like gvh:HMPREF9231_0845 are KEGG genes, often of other species, which seem to stand in for this genome's matching genes.

1. 2-Hydroxybutyrate:NAD+ oxidoreductase, EC 1.1.1.27
   2-Hydroxybutyrate + NAD <-> NADH + H+ + 2-Oxobutyrate  (cytosol)
   Genes: gvh:HMPREF9231_0845 or gvg:HMPREF0421_20527

2. 2-Oxobutanoate formate lyase, EC 2.3.1.-, 2.3.1.54
   2-Oxobutyrate + CoA <-> Formate + Propionyl-CoA  (cytosol)
   Genes: gvg:HMPREF0421_20633

3. PTAALT-RXN, EC 2.3.1.-, 2.3.1.222, 2.3.1.8
   Phosphate + Propionyl-CoA <-> Propionyl phosphate + CoA  (cytosol)
   Genes: gvh:HMPREF9231_0975

4. ATP:propanoate phosphotransferase, EC 2.7.2.1, 2.7.2.15
   Propionate + ATP <-> ADP + Propionyl phosphate  (cytosol)
   Genes: gvg:HMPREF0421_20574

5. Propane-1,2-diol:NAD+ oxidoreductase, EC 1.1.1.77
   1,2-Propanediol + NAD <-> NADH + H+ + L-Lactaldehyde  (cytosol)
   Genes: gvh:HMPREF9231_0868